Transport, extracellular in an organism or community that the file does not name (part 9 of 9)
Subsystem of Recon2.2_FBC_trimmed_final (PhysiCelldFBA/dfba_sbml_models), a genome-scale metabolic model of an organism or community that the file does not name. It holds 1338 reactions and 220 genes.
The model file names no subsystems; reactions are grouped by the subsystem or pathway that their identifiers have in BiGG, VMH, KEGG or MetaCyc, so a group may be only a fragment of its pathway.

- 3',5'-cyclic GMP(1-) [cytoplasm] + ATP(4-) [cytoplasm] + H2O [cytoplasm] => 3',5'-cyclic GMP(1-) [extracellular space] + ADP(3-) [cytoplasm] + H+ [cytoplasm] + phosphate [cytoplasm]. cGMP transport (ATP-dependent), encoded by HGNC_14639 or HGNC_55 or HGNC_56.
- ATP(4-) [cytoplasm] + cholesterol [cytoplasm] + H2O [cytoplasm] => ADP(3-) [cytoplasm] + cholesterol [extracellular space] + H+ [cytoplasm] + phosphate [cytoplasm]. cholesterol efflux (ATP depedent), encoded by (HGNC_13886 and HGNC_13887) or HGNC_29.
- (7Z,10Z,13Z,16Z,19Z)-docosapentaenoic acid [extracellular space] <=> (7Z,10Z,13Z,16Z,19Z)-docosapentaenoic acid [cytoplasm]. fatty acid transport via diffusion, no gene assigned.
- CO2 [extracellular space] <=> CO2 [cytoplasm]. CO2 transporter via diffusion, no gene assigned.
- carbon monoxide [cytoplasm] <=> carbon monoxide [extracellular space]. CO transporter via diffusion, no gene assigned.
- N-acylsphingosine 1-phosphate(2-) [cytoplasm] <=> N-acylsphingosine 1-phosphate(2-) [extracellular space]. crmp hs transport, no gene assigned.
- cortisol [extracellular space] <=> cortisol [cytoplasm]. cortisol transport, no gene assigned.
- corticosterone [extracellular space] <=> corticosterone [cytoplasm]. corticosterone  transport, no gene assigned.
- (R)-3-aminoisobutyric acid [cytoplasm] => (R)-3-aminoisobutyric acid [extracellular space]. D-3-amino-isobutyrate transport, no gene assigned.
- diglyceride [extracellular space] <=> diglyceride [cytoplasm]. diacylglycerol transport, no gene assigned.
- (4Z,7Z,10Z,13Z,16Z)-docosa-4,7,10,13,16-pentaenoic acid [extracellular space] <=> (4Z,7Z,10Z,13Z,16Z)-docosa-4,7,10,13,16-pentaenoic acid [cytoplasm]. fatty acid transport via diffusion, no gene assigned.
- dehydroascorbide(1-) [extracellular space] <=> dehydroascorbide(1-) [cytoplasm]. dehydroascorbate transport (uniport), encoded by HGNC_11005 or HGNC_11007 or HGNC_11009.
- Digalactosylceramidesulfate [cytoplasm] <=> Digalactosylceramidesulfate [extracellular space]. digalsgalside hs transport, no gene assigned.
- 2'-deoxyinosine [extracellular space] <=> 2'-deoxyinosine [cytoplasm]. deoxyinosine transport via diffusion, encoded by HGNC_11004.
- H+ [extracellular space] + (R)-lactate [extracellular space] <=> H+ [cytoplasm] + (R)-lactate [cytoplasm]. D-lactate transport via proton symport, encoded by HGNC_10922 or HGNC_10924 or HGNC_10928 or HGNC_16270.
- dopamine 3-O-sulfate [cytoplasm] => dopamine 3-O-sulfate [extracellular space]. Dopamine 3-0-sulfate transport (diffusion), no gene assigned.
- 2-deoxy-D-ribose [extracellular space] <=> 2-deoxy-D-ribose [cytoplasm]. deoxyribose transport via diffusion, no gene assigned.
- 2'-deoxyuridine [extracellular space] <=> 2'-deoxyuridine [cytoplasm]. deoxyuridine transport via diffusion, encoded by HGNC_11004.
- icosatetraenoic acid [extracellular space] <=> icosatetraenoic acid [cytoplasm]. fatty acid transport via diffusion, no gene assigned.
- 17beta-estradiol [extracellular space] <=> 17beta-estradiol [cytoplasm]. estradiol transport, no gene assigned.
- ATP(4-) [cytoplasm] + Estrone glucuronide [cytoplasm] + H2O [cytoplasm] => ADP(3-) [cytoplasm] + Estrone glucuronide [extracellular space] + H+ [cytoplasm] + phosphate [cytoplasm]. ABC transporter, encoded by HGNC_54.
- iron(2+) [extracellular space] => iron(2+) [cytoplasm]. iron (II) transport, no gene assigned.
- III3Fuc-nLc6Cer [extracellular space] <=> III3Fuc-nLc6Cer [cytoplasm]. blood group intracellular transport, no gene assigned.
- Lea glycolipid [extracellular space] <=> Lea glycolipid [cytoplasm]. blood group intracellular transport, no gene assigned.
- alpha-D-GalNAc-(1->3)-[alpha-L-Fuc-(1->2)]-beta-D-Gal-(1->3)-[alpha-L-Fuc-(1->4)]-beta-D-GlcNAc-(1->3)-beta-D-Gal-(1->4)-beta-D-Glc-(1->1')-Cer [extracellular space] <=> alpha-D-GalNAc-(1->3)-[alpha-L-Fuc-(1->2)]-beta-D-Gal-(1->3)-[alpha-L-Fuc-(1->4)]-beta-D-GlcNAc-(1->3)-beta-D-Gal-(1->4)-beta-D-Glc-(1->1')-Cer [cytoplasm]. blood group intracellular transport, no gene assigned.
- alpha-Neu5Ac-(2->3)-beta-D-Gal (1->4)-[alpha-L-Fuc-(1->3)]-beta-D-GlcNAc-(1->3)-beta-D-Gal-(1->4)-beta-D-Glc-(1<->1')-Cer [extracellular space] <=> alpha-Neu5Ac-(2->3)-beta-D-Gal (1->4)-[alpha-L-Fuc-(1->3)]-beta-D-GlcNAc-(1->3)-beta-D-Gal-(1->4)-beta-D-Glc-(1<->1')-Cer [cytoplasm]. blood group intracellular transport, no gene assigned.
- alpha-L-Fuc-(1->2)-beta-D-Gal-(1->4)-[alpha-L-Fuc-(1->3)]-beta-D-GlcNAc-(1->3)-beta-D-Gal-(1->4)-beta-D-Glc-(1->1')-Cer [extracellular space] <=> alpha-L-Fuc-(1->2)-beta-D-Gal-(1->4)-[alpha-L-Fuc-(1->3)]-beta-D-GlcNAc-(1->3)-beta-D-Gal-(1->4)-beta-D-Glc-(1->1')-Cer [cytoplasm]. blood group intracellular transport, no gene assigned.
- V3Fuc,III3Fuc-nLc6Cer [extracellular space] <=> V3Fuc,III3Fuc-nLc6Cer [cytoplasm]. blood group intracellular transport, no gene assigned.
- (Gal)4 (Glc)1 (GlcNAc)3 (LFuc)3 (Cer)1 [extracellular space] <=> (Gal)4 (Glc)1 (GlcNAc)3 (LFuc)3 (Cer)1 [cytoplasm]. blood group intracellular transport, no gene assigned.
- (Gal)3 (Glc)1 (GlcNAc)2 (LFuc)3 (Cer)1 [extracellular space] <=> (Gal)3 (Glc)1 (GlcNAc)2 (LFuc)3 (Cer)1 [cytoplasm]. blood group intracellular transport, no gene assigned.
- Leb glycolipid [extracellular space] <=> Leb glycolipid [cytoplasm]. blood group intracellular transport, no gene assigned.
- Lacto-N-fucopentaosyl III ceramide [extracellular space] <=> Lacto-N-fucopentaosyl III ceramide [cytoplasm]. blood group intracellular transport, no gene assigned.
- (Gal)3 (Glc)1 (GlcNAc)1 (LFuc)2 (Cer)1 [extracellular space] <=> (Gal)3 (Glc)1 (GlcNAc)1 (LFuc)2 (Cer)1 [cytoplasm]. blood group intracellular transport, no gene assigned.
- fucosyl galactosylgloboside [cytoplasm] <=> fucosyl galactosylgloboside [extracellular space]. fucgalgbside hs transport, no gene assigned.
- Gal-GlcNAc-Gal globoside [cytoplasm] <=> Gal-GlcNAc-Gal globoside [extracellular space]. galacglcgalgbside hs transport, no gene assigned.
- (Gal)3 (Glc)1 (GlcNAc)1 (LFuc)1 (Cer)1 [extracellular space] <=> (Gal)3 (Glc)1 (GlcNAc)1 (LFuc)1 (Cer)1 [cytoplasm]. blood group intracellular transport, no gene assigned.
- (Gal)4 (Glc)1 (GlcNAc)2 (LFuc)1 (Cer)1 [extracellular space] <=> (Gal)4 (Glc)1 (GlcNAc)2 (LFuc)1 (Cer)1 [cytoplasm]. blood group intracellular transport, no gene assigned.
- alpha-D-Gal-(1->3)-beta-D-Gal-(1->4)-[alpha-L-Fuc-(1->3)]-beta-D-GlcNAc-(1->3)-[alpha-D-Gal-(1->3)-beta-D-Gal-(1->4)-[alpha-L-Fuc-(1->3)]-beta-D-GlcNAc-(1->6)]-beta-D-Gal-(1->4)-beta-D-GlcNAc-(1->3)-beta-D-Gal-(1->4)-beta-D-Glc-(1<->1')-Cer [extracellular space] <=> alpha-D-Gal-(1->3)-beta-D-Gal-(1->4)-[alpha-L-Fuc-(1->3)]-beta-D-GlcNAc-(1->3)-[alpha-D-Gal-(1->3)-beta-D-Gal-(1->4)-[alpha-L-Fuc-(1->3)]-beta-D-GlcNAc-(1->6)]-beta-D-Gal-(1->4)-beta-D-GlcNAc-(1->3)-beta-D-Gal-(1->4)-beta-D-Glc-(1<->1')-Cer [cytoplasm]. blood group intracellular transport, no gene assigned.
- Gal-Gal-Gal-Gal-Gal-Glc-Cer [cytoplasm] <=> Gal-Gal-Gal-Gal-Gal-Glc-Cer [extracellular space]. galgalgalthcrm hs transport, no gene assigned.
- N-acetyl-beta-D-galactosaminyl-(1->3)-alpha-D-galactosyl-(1->4)-beta-D-galactosyl-(1->4)-beta-D-glucosylceramide [cytoplasm] <=> N-acetyl-beta-D-galactosaminyl-(1->3)-alpha-D-galactosyl-(1->4)-beta-D-galactosyl-(1->4)-beta-D-glucosylceramide [extracellular space]. globoside transport, no gene assigned.
- D-glucopyranose [endoplasmic reticulum] => D-glucopyranose [extracellular space]. glucose transport via membrane vesicle, no gene assigned.
- ATP(4-) [cytoplasm] + D-glucopyranose [extracellular space] + H2O [cytoplasm] + 2 sodium(1+) [extracellular space] => ADP(3-) [cytoplasm] + D-glucopyranose [cytoplasm] + H+ [cytoplasm] + 2 sodium(1+) [cytoplasm] + phosphate [cytoplasm]. transport of D-glucose from extracellular space to cytosol of mucosal cells in small intestine, encoded by HGNC_11036.
- glycerate [cytoplasm] => glycerate [extracellular space]. L-glycerate export, no gene assigned.
- guanosine [extracellular space] <=> guanosine [cytoplasm]. guanosine facilated transport in cytosol, encoded by HGNC_11003 or HGNC_11004.
- guanosine [extracellular space] + H+ [extracellular space] <=> guanosine [cytoplasm] + H+ [cytoplasm]. guanosine transport in via proton symport reversible, encoded by HGNC_16484.
- guanine [extracellular space] <=> guanine [cytoplasm]. Guanine transport, encoded by HGNC_11004.
- hydrogen peroxide [extracellular space] <=> hydrogen peroxide [cytoplasm]. hydrogen peroxide transport via diffusion, no gene assigned.
- H2O [extracellular space] <=> H2O [cytoplasm]. H2O transport via diffusion, encoded by HGNC_633 or HGNC_634 or HGNC_637 or HGNC_638 or HGNC_642 or HGNC_7103.
- 4,17 dihydroxy estradiol [cytoplasm] <=> 4,17 dihydroxy estradiol [extracellular space]. hydroxylated estrogen derivative transport, no gene assigned.
- 4-hydroxyphenylacetate [cytoplasm] <=> 4-hydroxyphenylacetate [extracellular space]. hydroxyphenylacetate transport via diffusion, no gene assigned.
- hypoxanthine [extracellular space] <=> hypoxanthine [cytoplasm]. Hypoxanthine transport, encoded by HGNC_11004.
- inosine [extracellular space] <=> inosine [cytoplasm]. Inosine transport (diffusion), encoded by HGNC_11003 or HGNC_11004.
- keratan sulfate II (core 2-linked) [Golgi apparatus] => keratan sulfate II (core 2-linked) [extracellular space]. keratan sulfate II (core2) transport, golgi to extracellular, no gene assigned.
- keratan sulfate II (core 4-linked) [Golgi apparatus] => keratan sulfate II (core 4-linked) [extracellular space]. keratan sulfate II (core4) transport, golgi to extracellular, no gene assigned.
- keratan sulfate I [Golgi apparatus] => keratan sulfate I [extracellular space]. keratan sulfate I transport, golgi to extracellular, no gene assigned.
- lactose [Golgi apparatus] => lactose [extracellular space]. lactose transport from Golgi to extracellular (via vesicle), no gene assigned.
- leukotriene A4(1-) [extracellular space] <=> leukotriene A4(1-) [cytoplasm]. leukotriene A4 transport, encoded by HGNC_18057.
- leukotriene B4(1-) [extracellular space] <=> leukotriene B4(1-) [cytoplasm]. leukotriene B4 transport, encoded by HGNC_18057.
- leukotriene D4 [extracellular space] <=> leukotriene D4 [cytoplasm]. leukotriene D4 transport, no gene assigned.
- leukotriene E4(1-) [extracellular space] <=> leukotriene E4(1-) [cytoplasm]. leukotriene E4 transport, encoded by HGNC_18057.
- 1-lysophosphatidylcholine [extracellular space] <=> 1-lysophosphatidylcholine [cytoplasm]. lysophosphatidylcholine transport, no gene assigned.
- monoglyceride [extracellular space] <=> monoglyceride [cytoplasm]. monoacylglycerol 2 transport, no gene assigned.
- methanol [extracellular space] <=> methanol [cytoplasm]. Methanol diffusion, no gene assigned.
- ATP(4-) [cytoplasm] + H2O [cytoplasm] + L-Metanephrine [cytoplasm] => ADP(3-) [cytoplasm] + H+ [cytoplasm] + L-Metanephrine [extracellular space] + phosphate [cytoplasm]. metanephrine secretion via secretory vesicle (ATP driven), no gene assigned.
- N-Acetyl-beta-D-glucosaminyl-1,2-alpha-D-mannosyl-1,3-(N-acetyl-beta-D-glucosaminyl-1,2-alpha-D-mannosyl-1,6)-(N-acetyl-beta-D-glucosaminyl-1,4)-beta-D-mannosyl-1,4-N-acetyl-beta-D-glucosaminyl-R [Golgi apparatus] => N-Acetyl-beta-D-glucosaminyl-1,2-alpha-D-mannosyl-1,3-(N-acetyl-beta-D-glucosaminyl-1,2-alpha-D-mannosyl-1,6)-(N-acetyl-beta-D-glucosaminyl-1,4)-beta-D-mannosyl-1,4-N-acetyl-beta-D-glucosaminyl-R [extracellular space]. n2m2nmasn transport, Golgi to extracellular, no gene assigned.
- H+ [extracellular space] + ammonium [cytoplasm] <=> H+ [cytoplasm] + ammonium [extracellular space]. ammonia transport via proton antiport, encoded by HGNC_10006 or HGNC_14572.
- Sulfate derivative of norepinephrine [cytoplasm] => Sulfate derivative of norepinephrine [extracellular space]. norepinephrine sulfate transport (diffusion), no gene assigned.
- dioxygen [extracellular space] <=> dioxygen [cytoplasm]. o2 transport (diffusion), no gene assigned.
- 2-acetyl-1-alkyl-sn-glycero-3-phosphocholine [extracellular space] <=> 2-acetyl-1-alkyl-sn-glycero-3-phosphocholine [cytoplasm]. 1-alkyl 2-acteylglycerol 3-phosphocholine transport, no gene assigned.
- ATP(4-) [cytoplasm] + H2O [cytoplasm] + phosphatidylethanolamine [extracellular space] => ADP(3-) [cytoplasm] + H+ [cytoplasm] + phosphatidylethanolamine [cytoplasm] + phosphate [cytoplasm]. phosphatidylethanolamine flippase, encoded by HGNC_13531 or HGNC_13542 or HGNC_45.
- phosphatidylethanolamine [extracellular space] <=> phosphatidylethanolamine [cytoplasm]. phosphatidylethanolamine transport, no gene assigned.
- N(2)-phenylacetyl-L-glutaminate [cytoplasm] <=> N(2)-phenylacetyl-L-glutaminate [extracellular space]. PHEACGLN extracellular transport via diffusion, no gene assigned.
- progesterone [extracellular space] <=> progesterone [cytoplasm]. Progesterone transport, no gene assigned.
- pyridoxal [extracellular space] <=> pyridoxal [cytoplasm]. Pyridoxal transport, no gene assigned.
- fatty acid retinol [cytoplasm] => fatty acid retinol [extracellular space]. fatty acid retinol efflux, no gene assigned.
- All-trans-Retinol [extracellular space] => All-trans-Retinol [cytoplasm]. retinol trasnport by STRA6, encoded by (HGNC_30650 and HGNC_9919 and HGNC_9922) or (HGNC_30650 and HGNC_9920 and HGNC_9922).
- ATP(4-) [cytoplasm] + H2O [cytoplasm] + riboflavin [extracellular space] => ADP(3-) [cytoplasm] + H+ [cytoplasm] + phosphate [cytoplasm] + riboflavin [cytoplasm]. riboflavin transport (ATP dependent), encoded by HGNC_16187.
- riboflavin [extracellular space] <=> riboflavin [cytoplasm]. Postulated transport reaction, no gene assigned.
- D-ribose [extracellular space] <=> D-ribose [cytoplasm]. ribose transport via diffusion, no gene assigned.
- H+ [extracellular space] + D-ribose [extracellular space] => H+ [cytoplasm] + D-ribose [cytoplasm]. ribose transport in via proton symporter, no gene assigned.
- PA6 [Golgi apparatus] => PA6 [extracellular space]. s2l2fn2m2masn transport, Golgi to extracellular, no gene assigned.
- sphingosylphosphocholine acid [cytoplasm] <=> sphingosylphosphocholine acid [extracellular space]. sphingosylphosphorylcholine transport (diffusion), no gene assigned.
- sphinganine 1-phosphate(1-) [cytoplasm] <=> sphinganine 1-phosphate(1-) [extracellular space]. sph1p transport, no gene assigned.
- sphingosine 1-phosphate(1-) [cytoplasm] <=> sphingosine 1-phosphate(1-) [extracellular space]. sphingosine-1-phosphate transport, no gene assigned.
- H2O [cytoplasm] + thiamine(1+) monophosphate(2-) [extracellular space] <=> H2O [extracellular space] + thiamine(1+) monophosphate(2-) [cytoplasm]. Thiamine monophosphate transport in via anion antiport, encoded by HGNC_10937.
- 3 H2O [extracellular space] + thiamine(1+) triphosphate(4-) [cytoplasm] => 3 H2O [cytoplasm] + thiamine(1+) triphosphate(4-) [extracellular space]. Thiamine triphosphate transport in via anion antiport, encoded by HGNC_10937.
- thymidine [extracellular space] => thymidine [cytoplasm]. thymd transport, encoded by HGNC_11003 or HGNC_11004.
- thymine [extracellular space] <=> thymine [cytoplasm]. thymine reversible transport via facilated diffusion, encoded by HGNC_11004.
- all-cis-5,8,11,14,17-icosapentaenoate [extracellular space] <=> all-cis-5,8,11,14,17-icosapentaenoate [cytoplasm]. fatty acid transport via diffusion, no gene assigned.
- ATP(4-) [cytoplasm] + H2O [cytoplasm] + testosterone 17-glucosiduronic acid [cytoplasm] => ADP(3-) [cytoplasm] + H+ [cytoplasm] + phosphate [cytoplasm] + testosterone 17-glucosiduronic acid [extracellular space]. glucuronidated compound transport, encoded by HGNC_51.
- testosterone [extracellular space] <=> testosterone [cytoplasm]. Testosterone transport, no gene assigned.
- thromboxane A2(1-) [extracellular space] <=> thromboxane A2(1-) [cytoplasm]. thromboxane A2 transport, no gene assigned.
- Tyramine O-sulfate [cytoplasm] => Tyramine O-sulfate [extracellular space]. Tyramine O-sulfate transport (diffusion), no gene assigned.
- uracil [extracellular space] <=> uracil [cytoplasm]. uracil transport via facilated diffusion, encoded by HGNC_11004.
- 7,9-dihydro-1H-purine-2,6,8(3H)-trione [cytoplasm] => 7,9-dihydro-1H-purine-2,6,8(3H)-trione [extracellular space]. urate export from cytosol, no gene assigned.
- Urea [extracellular space] <=> Urea [cytoplasm]. Urea transport via facilitate diffusion, encoded by HGNC_10918 or HGNC_10919 or HGNC_11036 or HGNC_11040.
- H2O [extracellular space] + Urea [extracellular space] <=> H2O [cytoplasm] + Urea [cytoplasm]. urea, water cotransport, encoded by HGNC_11036.
- trans-vaccenate [extracellular space] <=> trans-vaccenate [cytoplasm]. fatty acid transport via diffusion, no gene assigned.
- calciol [cytoplasm] => calciol [extracellular space]. Vitamin D3 release, no gene assigned.
- 3-hydroxypalmitic acid [extracellular space] <=> 3-hydroxypalmitic acid [cytoplasm]. xenobiotic transport, no gene assigned.
- 16-hydroxypalmitate [extracellular space] <=> 16-hydroxypalmitate [cytoplasm]. xenobiotic transport, no gene assigned.
- (24S)-7alpha,24-dihydroxycholesterol [cytoplasm] <=> (24S)-7alpha,24-dihydroxycholesterol [extracellular space]. 24 trihydroxy cholesterol transport, no gene assigned.
- 7alpha,25-dihydroxycholesterol [cytoplasm] <=> 7alpha,25-dihydroxycholesterol [extracellular space]. 25 trihydroxy cholesterol transport, no gene assigned.
- 7alpha,26-dihydroxycholesterol [cytoplasm] <=> 7alpha,26-dihydroxycholesterol [extracellular space]. 27 trihydroxy cholesterol transport, no gene assigned.
- xylitol [extracellular space] <=> xylitol [cytoplasm]. Xylitol transport via passive diffusion, no gene assigned.
- ATP(4-) [endoplasmic reticulum] + bis(beta-glucosyluronate)bilirubin [endoplasmic reticulum] + H2O [endoplasmic reticulum] => ADP(3-) [endoplasmic reticulum] + bis(beta-glucosyluronate)bilirubin [extracellular space] + H+ [endoplasmic reticulum] + phosphate [endoplasmic reticulum]. ATP-binding Cassette (ABC) TCDB:3.A.1.208.9, encoded by HGNC_54.
- FAD [extracellular space] <=> FAD [cytoplasm]. Facilitated diffusion, no gene assigned.
- pyridoxal 5'-phosphate(2-) [extracellular space] <=> pyridoxal 5'-phosphate(2-) [cytoplasm]. Diffusion, no gene assigned.
- UTP(4-) [cytoplasm] <=> UTP(4-) [extracellular space]. Facilitated diffusion, no gene assigned.
- ATP(4-) [endoplasmic reticulum] + cholesterol [endoplasmic reticulum] + H2O [endoplasmic reticulum] => ADP(3-) [endoplasmic reticulum] + cholesterol [extracellular space] + H+ [endoplasmic reticulum] + phosphate [endoplasmic reticulum]. ATP-binding Cassette (ABC) TCDB:3.A.1.204.5, encoded by HGNC_13886 and HGNC_13887.
- hydrosulfide [cytoplasm] <=> hydrosulfide [extracellular space]. Free diffusion, no gene assigned.
- ATP(4-) [peroxisome] + H2O [peroxisome] + taurocholate [peroxisome] => ADP(3-) [peroxisome] + H+ [peroxisome] + phosphate [peroxisome] + taurocholate [extracellular space]. Vesicular transport, no gene assigned.
- ATP(4-) [peroxisome] + H2O [peroxisome] + taurochenodeoxycholate [peroxisome] => ADP(3-) [peroxisome] + H+ [peroxisome] + phosphate [peroxisome] + taurochenodeoxycholate [extracellular space]. Vesicular transport, no gene assigned.
- Xanthurenic acid [cytoplasm] <=> Xanthurenic acid [extracellular space]. Transport reaction, no gene assigned.
- ATP(4-) [cytoplasm] <=> ATP(4-) [extracellular space]. ATP Exporter (ATP-E) TCDB:9.A.6.1.1, no gene assigned.
- ATP(4-) + H+ + pantetheine 4'-phosphate(2-) <=> 3'-dephospho-CoA(2-) + diphosphate(3-) in the extracellular space. Phosphopantetheine Adenylyltransferase, Extracellular (EC 2.7.7.3), no gene assigned.
- formaldehyde [extracellular space] <=> formaldehyde [cytoplasm]. Free diffusion, no gene assigned.
- bilirubin(2-) [extracellular space] => bilirubin(2-) [cytoplasm]. Utilized transport, no gene assigned.
- ATP(4-) [cytoplasm] + H2O [cytoplasm] + palmitate [cytoplasm] => ADP(3-) [cytoplasm] + H+ [cytoplasm] + palmitate [extracellular space] + phosphate [cytoplasm]. ATP-binding Cassette (ABC) TCDB:3.A.1.211.1, encoded by HGNC_29.
- ATP(4-) [cytoplasm] + H2O [cytoplasm] + lignocerate [cytoplasm] => ADP(3-) [cytoplasm] + H+ [cytoplasm] + lignocerate [extracellular space] + phosphate [cytoplasm]. ATP-binding Cassette (ABC) TCDB:3.A.1.211.1, encoded by HGNC_29.
- ATP(4-) [cytoplasm] + H2O [cytoplasm] + palmitoleate [cytoplasm] => ADP(3-) [cytoplasm] + H+ [cytoplasm] + palmitoleate [extracellular space] + phosphate [cytoplasm]. ATP-binding Cassette (ABC) TCDB:3.A.1.211.1, encoded by HGNC_29.
- ATP(4-) [cytoplasm] + decanoate [cytoplasm] + H2O [cytoplasm] => ADP(3-) [cytoplasm] + decanoate [extracellular space] + H+ [cytoplasm] + phosphate [cytoplasm]. ATP-binding Cassette (ABC) TCDB:3.A.1.211.1, no gene assigned.
- ATP(4-) [cytoplasm] + glutathionate(1-) [cytoplasm] + H2O [cytoplasm] => ADP(3-) [cytoplasm] + glutathionate(1-) [extracellular space] + H+ [cytoplasm] + phosphate [cytoplasm]. ATP-binding Cassette (ABC) TCDB:3.A.1.208.15, encoded by HGNC_56.
- ATP(4-) [cytoplasm] + H2O [cytoplasm] + 7,9-dihydro-1H-purine-2,6,8(3H)-trione [cytoplasm] => ADP(3-) [cytoplasm] + H+ [cytoplasm] + phosphate [cytoplasm] + 7,9-dihydro-1H-purine-2,6,8(3H)-trione [extracellular space]. ATP-binding Cassette (ABC) TCDB:3.A.1.208.7, encoded by HGNC_55.
- 20-HETE(1-) [extracellular space] <=> 20-HETE(1-) [cytoplasm]. Organic anion transporter 5 Utilized transport, encoded by HGNC_18057.
- cholesterol [cytoplasm] => cholesterol [extracellular space]. CHOLESTTDe vesicular transport, no gene assigned.
- H+ [extracellular space] + nicotinic acid [extracellular space] => H+ [cytoplasm] + nicotinic acid [cytoplasm]. Transport of Nicotinate, encoded by HGNC_8494.
- H+ [extracellular space] + taurine [extracellular space] => H+ [cytoplasm] + taurine [cytoplasm]. transport of taurine into the intestinal cells by PAT1, encoded by HGNC_18761.
- coenzyme Q10 [extracellular space] <=> coenzyme Q10 [cytoplasm]. Transport of q10, no gene assigned.
- iron(2+) [extracellular space] + H+ [extracellular space] => iron(2+) [cytoplasm] + H+ [cytoplasm]. uptake of food iron by DMT1 transporter, encoded by HGNC_10908.
- ubiquinol-10 [cytoplasm] <=> ubiquinol-10 [extracellular space]. transport of ubiquinol into lymph, no gene assigned.
- S-sulfo-L-cysteine [cytoplasm] <=> S-sulfo-L-cysteine [extracellular space]. Exit of sulfocysteine into extra-cellular space, no gene assigned.
- spermine(4+) [extracellular space] <=> spermine(4+) [cytoplasm]. absorption for spermine across the basolateral side, encoded by HGNC_10963.
- 3-(4-hydroxyphenyl)pyruvate [extracellular space] <=> 3-(4-hydroxyphenyl)pyruvate [cytoplasm]. Transport of 3-(4-hydroxyphenyl)pyruvate, no gene assigned.
- 3-methyl-2-oxobutanoate [extracellular space] <=> 3-methyl-2-oxobutanoate [cytoplasm]. Transport of 3-methyl-2-oxobutanoate, no gene assigned.
- 4-methyl-2-oxopentanoate [extracellular space] <=> 4-methyl-2-oxopentanoate [cytoplasm]. Transport of 4-methyl-2-oxopentanoate, no gene assigned.
- 5'-S-methyl-5'-thioadenosine [extracellular space] <=> 5'-S-methyl-5'-thioadenosine [cytoplasm]. Transport of 5-S-methyl-5-thioadenosine, no gene assigned.
- S-adenosyl-L-homocysteine [extracellular space] <=> S-adenosyl-L-homocysteine [cytoplasm]. Transport of S-adenosyl-L-homocysteine, no gene assigned.
- 5-amino-1-(5-phospho-D-ribosyl)imidazole-4-carboxamide(2-) [extracellular space] <=> 5-amino-1-(5-phospho-D-ribosyl)imidazole-4-carboxamide(2-) [cytoplasm]. Transport of 5-amino-1-(5-phospho-D-ribosyl)imidazole-4-carboxamide(2-), no gene assigned.
- anthranilate [extracellular space] <=> anthranilate [cytoplasm]. Transport of anthranilate, no gene assigned.
- N-carbamoyl-L-aspartate(2-) [extracellular space] <=> N-carbamoyl-L-aspartate(2-) [cytoplasm]. Transport of N-carbamoyl-L-aspartate, no gene assigned.
- cis-aconitate(3-) [extracellular space] <=> cis-aconitate(3-) [cytoplasm]. cis-aconitate transport, no gene assigned.
- ATP(4-) [cytoplasm] + 17beta-estradiol 3-glucosiduronic acid [extracellular space] + H2O [cytoplasm] => ADP(3-) [cytoplasm] + 17beta-estradiol 3-glucosiduronic acid [cytoplasm] + H+ [cytoplasm] + phosphate [cytoplasm]. 17beta-estradiol 3-glucosiduronic acid transport by ABCA8, encoded by HGNC_38.
- glycerol [extracellular space] + H2O [extracellular space] <=> glycerol [cytoplasm] + H2O [cytoplasm]. water and glycerol transport by AQP, encoded by HGNC_16029 or HGNC_636 or HGNC_640 or HGNC_643.
- ATP(4-) [cytoplasm] + H2O [cytoplasm] + leukotriene C4(2-) [extracellular space] => ADP(3-) [cytoplasm] + H+ [cytoplasm] + leukotriene C4(2-) [cytoplasm] + phosphate [cytoplasm]. leukotriene transport by ABCA8, encoded by HGNC_38.
- ATP(4-) [cytoplasm] + H2O [cytoplasm] + ferroheme b [cytoplasm] => ADP(3-) [cytoplasm] + H+ [cytoplasm] + ferroheme b [extracellular space] + phosphate [cytoplasm]. heme transport by ABCG2, encoded by HGNC_74.
- 5-methyltetrahydrofolate(2-) [extracellular space] + H2O [cytoplasm] <=> 5-methyltetrahydrofolate(2-) [cytoplasm] + H2O [extracellular space]. 5-methyltetrahydrofolate transport via anion exchange, encoded by HGNC_10937.
- 5-methyltetrahydrofolate(2-) [cytoplasm] => 5-methyltetrahydrofolate(2-) [extracellular space]. transport of THF into the protal blood, no gene assigned.
- (+)-alpha-tocopherol [extracellular space] => (+)-alpha-tocopherol [cytoplasm]. vitamin E transport by SCARB1, encoded by HGNC_1664 and HGNC_7898.
- ATP(4-) [cytoplasm] + (+)-alpha-tocopherol [cytoplasm] + H2O [cytoplasm] => ADP(3-) [cytoplasm] + (+)-alpha-tocopherol [extracellular space] + H+ [cytoplasm] + phosphate [cytoplasm]. efflux of alpha-Tocopherol into the lyphatics in chylomicrons, encoded by HGNC_29.
- all-cis-icosa-8,11,14-trienoate [extracellular space] <=> all-cis-icosa-8,11,14-trienoate [cytoplasm]. fatty acid transport via diffusion, encoded by HGNC_10999.
- ATP(4-) [cytoplasm] + all-cis-icosa-8,11,14-trienoate [cytoplasm] + H2O [cytoplasm] => ADP(3-) [cytoplasm] + all-cis-icosa-8,11,14-trienoate [extracellular space] + H+ [cytoplasm] + phosphate [cytoplasm]. ATP-binding Cassette (ABC) TCDB:3.A.1.211.1, encoded by HGNC_29.
- elaidate [extracellular space] <=> elaidate [cytoplasm]. fatty acid transport via diffusion, encoded by HGNC_10996.
- ATP(4-) [cytoplasm] + elaidate [cytoplasm] + H2O [cytoplasm] => ADP(3-) [cytoplasm] + elaidate [extracellular space] + H+ [cytoplasm] + phosphate [cytoplasm]. ATP-binding Cassette (ABC) TCDB:3.A.1.211.1, encoded by HGNC_29.
- histaminium [extracellular space] <=> histaminium [cytoplasm]. Histamine uniport, encoded by HGNC_10966 or HGNC_10967 or HGNC_10969.
- ATP(4-) [cytoplasm] + H2O [cytoplasm] + histaminium [cytoplasm] => ADP(3-) [cytoplasm] + H+ [cytoplasm] + histaminium [extracellular space] + phosphate [cytoplasm]. Histamine secretion via secretory vesicle (ATP driven), encoded by HGNC_10934 or HGNC_10935.
- linoleate [extracellular space] <=> linoleate [cytoplasm]. Linoleic acid (n-C18:2) transport in via diffusion, encoded by HGNC_10999.
- ATP(4-) [cytoplasm] + H2O [cytoplasm] + linoleate [cytoplasm] => ADP(3-) [cytoplasm] + H+ [cytoplasm] + linoleate [extracellular space] + phosphate [cytoplasm]. ATP-binding Cassette (ABC) TCDB:3.A.1.211.1, encoded by HGNC_29.
- ATP(4-) [cytoplasm] + coenzyme A(4-) [cytoplasm] + linoleate [extracellular space] => AMP(2-) [cytoplasm] + linoleoyl-CoA [cytoplasm] + diphosphate(3-) [cytoplasm]. uptake of linoleic acid by the enterocytes, no gene assigned.
- alpha-linolenate [extracellular space] <=> alpha-linolenate [cytoplasm]. fatty acid transport via diffusion, encoded by HGNC_10999.
- ATP(4-) [cytoplasm] + H2O [cytoplasm] + alpha-linolenate [cytoplasm] => ADP(3-) [cytoplasm] + H+ [cytoplasm] + alpha-linolenate [extracellular space] + phosphate [cytoplasm]. ATP-binding Cassette (ABC) TCDB:3.A.1.211.1, encoded by HGNC_29.
- gamma-linolenate [extracellular space] <=> gamma-linolenate [cytoplasm]. fatty acid transport via diffusion, encoded by HGNC_10999.
- ATP(4-) [cytoplasm] + H2O [cytoplasm] + gamma-linolenate [cytoplasm] => ADP(3-) [cytoplasm] + H+ [cytoplasm] + gamma-linolenate [extracellular space] + phosphate [cytoplasm]. ATP-binding Cassette (ABC) TCDB:3.A.1.211.1, encoded by HGNC_29.
- (15Z)-tetracosenoate [extracellular space] <=> (15Z)-tetracosenoate [cytoplasm]. fatty acid transport via diffusion, no gene assigned.
- oleate [extracellular space] <=> oleate [cytoplasm]. fatty acid transport via diffusion, encoded by HGNC_10999.
- ATP(4-) [cytoplasm] + H2O [cytoplasm] + oleate [cytoplasm] => ADP(3-) [cytoplasm] + H+ [cytoplasm] + oleate [extracellular space] + phosphate [cytoplasm]. ATP-binding Cassette (ABC) TCDB:3.A.1.211.1, encoded by HGNC_29.
- phosphatidylglycerol(1-) [extracellular space] <=> phosphatidylglycerol(1-) [cytoplasm]. phosphatidylglycerol transport, no gene assigned.
- ATP(4-) [cytoplasm] + H2O [cytoplasm] + phosphatidylglycerol(1-) [cytoplasm] => ADP(3-) [cytoplasm] + H+ [cytoplasm] + phosphatidylglycerol(1-) [extracellular space] + phosphate [cytoplasm]. phosphatidylglycerol transport by ABCA3, encoded by HGNC_33.
- ATP(4-) [cytoplasm] + H2O [cytoplasm] + phylloquinone [extracellular space] => ADP(3-) [cytoplasm] + H+ [cytoplasm] + phylloquinone [cytoplasm] + phosphate [cytoplasm]. Phylloquinone transport, no gene assigned.
- phylloquinone [cytoplasm] => phylloquinone [extracellular space]. transport of vit K into lymph, no gene assigned.
- H+ [extracellular space] + D-proline [extracellular space] <=> H+ [cytoplasm] + D-proline [cytoplasm]. D-proline reversible transport via proton symport, encoded by HGNC_18761.
- D-proline [cytoplasm] <=> D-proline [extracellular space]. D-proline transport, extracellular, no gene assigned.
- ATP(4-) [cytoplasm] + H2O [cytoplasm] + phosphatidyl-L-serine(1-) [extracellular space] => ADP(3-) [cytoplasm] + H+ [cytoplasm] + phosphate [cytoplasm] + phosphatidyl-L-serine(1-) [cytoplasm]. phosphatidylserine flippase, encoded by HGNC_13531 or HGNC_13542.
- phosphatidyl-L-serine(1-) [extracellular space] <=> phosphatidyl-L-serine(1-) [cytoplasm]. phosphatidylserine transport, no gene assigned.
- ATP(4-) [cytoplasm] + H2O [cytoplasm] + phosphatidyl-L-serine(1-) [cytoplasm] => ADP(3-) [cytoplasm] + H+ [cytoplasm] + phosphate [cytoplasm] + phosphatidyl-L-serine(1-) [extracellular space]. phosphatidylserine transport by ABCA1, encoded by HGNC_29.
- all-cis-octadeca-6,9,12,15-tetraenoic acid [extracellular space] <=> all-cis-octadeca-6,9,12,15-tetraenoic acid [cytoplasm]. fatty acid transport via diffusion, no gene assigned.
- ATP(4-) [cytoplasm] + H2O [cytoplasm] + all-cis-octadeca-6,9,12,15-tetraenoic acid [cytoplasm] => ADP(3-) [cytoplasm] + H+ [cytoplasm] + phosphate [cytoplasm] + all-cis-octadeca-6,9,12,15-tetraenoic acid [extracellular space]. ATP-binding Cassette (ABC) TCDB:3.A.1.211.1, encoded by HGNC_29.
- H+ [cytoplasm] + thiamine(1+) [extracellular space] <=> H+ [extracellular space] + thiamine(1+) [cytoplasm]. Thiamine transport in via proton  antiport, encoded by HGNC_10938 or HGNC_16266.
- ATP(4-) [cytoplasm] + H2O [cytoplasm] + thiamine(1+) [cytoplasm] => ADP(3-) [cytoplasm] + H+ [cytoplasm] + phosphate [cytoplasm] + thiamine(1+) [extracellular space]. thiamine exit from the neterocytes, no gene assigned.
- myristate [extracellular space] <=> myristate [cytoplasm]. tetradecanoate (transport), encoded by HGNC_10996.
- ATP(4-) [cytoplasm] + H2O [cytoplasm] + myristate [cytoplasm] => ADP(3-) [cytoplasm] + H+ [cytoplasm] + phosphate [cytoplasm] + myristate [extracellular space]. ATP-binding Cassette (ABC) TCDB:3.A.1.211.1, encoded by HGNC_29.
- ATP(4-) [cytoplasm] + dodecanoate [cytoplasm] + H2O [cytoplasm] => ADP(3-) [cytoplasm] + dodecanoate [extracellular space] + H+ [cytoplasm] + phosphate [cytoplasm]. ATP-binding Cassette (ABC) TCDB:3.A.1.211.1, no gene assigned.
- dodecanoate [extracellular space] => dodecanoate [cytoplasm]. Proposed Fatty Acid Transporter (FAT) TCDB:4.C.1.1.5, no gene assigned.
- zinc(2+) [extracellular space] + H+ [extracellular space] => zinc(2+) [cytoplasm] + H+ [cytoplasm]. Zinc (Zn2+)-Iron (Fe2+) Permease (ZIP), TCDB:2.A.55.2.3, encoded by HGNC_10907.
- zinc(2+) [cytoplasm] => zinc(2+) [extracellular space]. Cation Diffusion Facilitator (CDF) TCDB:2.A.4.2.3, encoded by HGNC_11012.
- 2'-deoxyuridine [extracellular space] + sodium(1+) [extracellular space] => 2'-deoxyuridine [cytoplasm] + sodium(1+) [cytoplasm]. Concentrative Nucleoside Transporter (CNT) TCDB:2.A.41.2.3, encoded by HGNC_11001 or HGNC_16484.
- 2'-deoxyinosine [extracellular space] + sodium(1+) [extracellular space] => 2'-deoxyinosine [cytoplasm] + sodium(1+) [cytoplasm]. Concentrative Nucleoside Transporter (CNT) TCDB:2.A.41.2.4, encoded by HGNC_11002 or HGNC_16484.
- L-ascorbate [extracellular space] + ATP(4-) [cytoplasm] + H2O [cytoplasm] + 2 sodium(1+) [extracellular space] => ADP(3-) [cytoplasm] + L-ascorbate [cytoplasm] + H+ [cytoplasm] + 2 sodium(1+) [cytoplasm] + phosphate [cytoplasm]. transport of L-Ascorbate by SVCT1 or SVCT2 transporter, encoded by HGNC_10973 or HGNC_10974.
- ATP(4-) [cytoplasm] + D-galactose [extracellular space] + H2O [cytoplasm] + 2 sodium(1+) [extracellular space] => ADP(3-) [cytoplasm] + D-galactose [cytoplasm] + H+ [cytoplasm] + 2 sodium(1+) [cytoplasm] + phosphate [cytoplasm]. transport of D-Galactose from extracellular space to cytosol of mucosal cells in small intestine, encoded by HGNC_11036.